Organism: Bos taurus
Category: Metabolic
Propagated by homology from PW024795

## Description
A triglyceride (TG, triacylglycerol, TAG, or triacylglyceride) is an ester derived from glycerol and three fatty acids. Triglycerides are the main constituents of body fat in humans and other animals, as well as vegetable fat. They are also present in the blood to enable the bidirectional transference of adipose fat and blood glucose from the liver, and are a major component of human skin oils. (Wikipedia) De novo biosynthesis of triglycerides is also known as the phosphatidic acid pathway, and it is mainly associated with the liver and adipose tissue. All membrane-localized enzymes are coloured dark green in the image. First, dihydroxyacetone phosphate (or glycerone phosphate) from glycolysis is used by the cytosolic enzyme glycerol-3-phosphate dehydrogenase [NAD(+)] to synthesize sn-glycerol 3-phosphate. Second, the mitochondrial outer membrane enzyme glycerol-3-phosphate acyltransferase esterifies an acyl-group to the sn-1 position of sn-glycerol 3-phosphate to form 1-acyl-sn-glycerol 3-phosphate (lysophosphatidic acid or LPA). The next three steps are localized to the endoplasmic reticulum membrane. The enzyme 1-acyl-sn-glycerol-3-phosphate acyltransferase converts LPA into phosphatidic acid (1,2-diacyl-sn-glycerol 3-phosphate) by esterifying an acyl-group to the sn-2 position of the glycerol backbone. Next, magnesium-dependent phosphatidate phosphatase catalyzes the conversion of phosphatidic acid into diacylglycerol. Last, the enzyme diacylglycerol O-acyltransferase synthesizes triacylglycerol from diacylglycerol and a fatty acyl-CoA.

## Reactions among these elements
1. Dihydroxyacetone phosphate + NADH => Glycerol 3-phosphate + NAD; catalysed by Glycerol-3-phosphate dehydrogenase [NAD(+)], cytoplasmic (GPD1)
2. Nervonoyl-CoA + Glycerol 3-phosphate => Coenzyme A + LysoPA(24:1(15Z)/0:0); catalysed by Glycerol-3-phosphate acyltransferase (GNPAT)
3. LysoPA(24:1(15Z)/0:0) + Gondoyl-CoA => Coenzyme A + PA(24:1(15Z)/20:1(11Z)); catalysed by 1-Acyl-sn-glycerol-3-phosphate acyltransferase
4. PA(24:1(15Z)/20:1(11Z)) + Water => DG(24:1(15Z)/20:1(11Z)/0:0) + Phosphate; catalysed by Phosphatidate phosphatase
5. DG(24:1(15Z)/20:1(11Z)/0:0) + Nervonoyl-CoA => TG(24:1(15Z)/20:1(11Z)/24:1(15Z)) + Coenzyme A; catalysed by Diacylglycerol O-acyltransferase

## Proteins
Glycerol-3-phosphate dehydrogenase [NAD(+)], cytoplasmic (GPD1, Q5EA88); Glycerol-3-phosphate dehydrogenase [NAD(+)], cytoplasmic (GPD1, Q2HJE6); Glycerol-3-phosphate acyltransferase; 1-acyl-sn-glycerol-3-phosphate acyltransferase

## Genes in the diagram
GPAM, AGPAT1, LPIN1, DGAT1

## Metabolites
Coenzyme A; DG(24:1(15Z)/20:1(11Z)/0:0); Dihydroxyacetone phosphate; Glycerol 3-phosphate; Gondoyl-CoA; Hydrogen Ion; LysoPA(24:1(15Z)/0:0); NAD; NADH; Nervonoyl-CoA; PA(24:1(15Z)/20:1(11Z)); Phosphate; TG(24:1(15Z)/20:1(11Z)/24:1(15Z)); Water

Pathway: De Novo Triacylglycerol Biosynthesis TG(24:1(15Z)/20:1(11Z)/24:1(15Z)) (PW158091)